lane122s000541_shovill (franciscozorrilla/soil_auxo): Glutamate metabolism
Organism: an organism or community that the file does not name
3 reactions and 4 genes.
The model file names no subsystems; reactions are grouped by the subsystem or pathway that their identifiers have in BiGG, VMH, KEGG or MetaCyc, so a group may be only a fragment of its pathway.

1. Glutamine synthetase, EC 6.3.1.2
   ATP + L-Glutamate + Ammonium -> ADP + L-Glutamine + H+ + Phosphate  (cytosol)
   Genes: contig00005_263
   Rhea 16169, 16170; KEGG R00253; MetaNetX MNXR100024

2. Glutaminase, EC 1.4.1.13, 1.4.7.1, 3.5.1.2, 3.5.1.38, 4.3.3.6, 6.3.4.2, 6.3.5.2, 6.3.5.4, 6.3.5.5
   L-Glutamine + H2O -> L-Glutamate + Ammonium  (cytosol)
   Genes: contig00019_40
   Rhea 15889, 15890; KEGG R00256; MetaNetX MNXR100030

3. Glutamate dehydrogenase  NAD, EC 1.4.1.2, 1.4.1.3, 1.4.1.4
   L-Glutamate + H2O + NAD+ <-> 2-Oxoglutarate + H+ + NADH + Ammonium  (cytosol)
   Genes: contig00003_275 or contig00003_417
   Rhea 15133, 15134; KEGG R00243; MetaNetX MNXR100085

Genes: contig00005_263, contig00003_275, contig00003_417, contig00019_40